Butanoate metabolism in Hungatella hathewayi WAL 18680
Subsystem of EMBL GEMs Hungatella hathewayi WAL 18680, a genome-scale metabolic model of Hungatella hathewayi WAL 18680. It holds 3 reactions and 2 genes.
The model file names no subsystems; reactions are grouped by the subsystem or pathway that their identifiers have in BiGG, VMH, KEGG or MetaCyc, so a group may be only a fragment of its pathway.

1. Butyrate kinase (BUTKr), EC 2.7.2.7
   ATP + Butyrate (n-C4:0) → ADP + Butanoyl phosphate  (cytosol)
   Genes: WP_006781974.1

2. Phosphate butyryltransferase (PBUTT), EC 2.3.1.19
   Butanoyl-CoA + Phosphate ⇌ Coenzyme A + Butanoyl phosphate  (cytosol)
   Genes: WP_006781973.1

3. HCO3 equilibration reaction (HCO3E), EC 4.2.1.1
   CO2 + H2O ⇌ H+ + Bicarbonate  (cytosol)
   Genes: none (spontaneous)

Genes: WP_006781974.1, WP_006781973.1